1019.50 (emmamglass/PATHGENN): Riboflavin metabolism
Organism: Capnocytophaga sputigena
11 reactions and 13 genes.
The model file names no subsystems; reactions are grouped by the subsystem or pathway that their identifiers have in BiGG, VMH, KEGG or MetaCyc, so a group may be only a fragment of its pathway.
Gene identifiers with a prefix, such as apak:AP3564_10015, appear to be sequence matches in KEGG and can belong to other species.

1. 5-amino-6-(5-phosphoribitylamino)uracil phosphatase (rxn31834_c), EC 3.1.3.-, 3.1.3.104
   5-Amino-6--5-phosphoribitylaminouracil + H2O -> 4--1-D-Ribitylamino-5-aminouracil + Phosphate  (cytosol)
   Genes: apak:AP3564_10015 or fre:Franean1_2832 or erm:EYR00_08350

2. 5-amino-6-(D-ribitylamino)uracil butanedionetransferase (rxn32021_c), EC 2.5.1.78
   4--1-D-Ribitylamino-5-aminouracil + 3-4-dihydroxy-2-butanone4-phosphate -> 2 H2O + Phosphate + H+ + 6-7-Dimethyl-8--1-D-ribityllumazine  (cytosol)
   Genes: capn:CBG49_06315

3. 6,7-Dimethyl-8-(1-D-ribityl)lumazine:6,7-dimethyl-8-(1-D-ribityl) (rxn32591_c), EC 2.5.1.9
   2 6-7-Dimethyl-8--1-D-ribityllumazine + H+ -> Riboflavin + 4--1-D-Ribitylamino-5-aminouracil  (cytosol)
   Genes: cspu:CGC55_12245

4. ATP:riboflavin 5'-phosphotransferase (rxn32424_c), EC 2.7.1.26
   ATP + Riboflavin <-> ADP + FMN  (cytosol)
   Genes: cspu:CGC55_04325 or sbr:SY1_23010

5. Fmn Hydrolase (rxn38689_c), EC 3.1.3.-, 3.1.3.102, 3.1.3.2
   FMN + H2O -> Phosphate + H+ + Riboflavin  (cytosol)
   Genes: fre:Franean1_2832 or cspu:CGC55_07505 or erm:EYR00_08350 or cspu:CGC55_06935

6. ATP:FMN adenylyltransferase (rxn33129_c), EC 2.7.7.2
   ATP + FMN -> PPi + FAD  (cytosol)
   Genes: cspu:CGC55_04325 or sbr:SY1_23010

7. GTP 7,8-8,9-dihydrolase (diphosphate-forming) (rxn32287_c), EC 3.5.4.25
   3 H2O + GTP -> 2,5-Diamino-6-(5'-phosphoribosylamino)-4-pyrimidineone + PPi + Formate + 3 H+  (cytosol)
   Genes: pgb:H744_1c1221 or arn:CGK93_10245 or capn:CBG49_09365

8. 2,5-Diamino-6-hydroxy-4-(5-phosphoribosylamino)-pyrimidine 2-aminohydrolase (rxn32932_c), EC 3.5.4.26
   H2O + H+ + 2,5-Diamino-6-(5'-phosphoribosylamino)-4-pyrimidineone -> 5-Amino-6--5-phosphoribosylaminouracil + NH3  (cytosol)
   Genes: cspu:CGC55_10850

9. 5-Amino-6-(5-Phosphoribitylamino)Uracil:Nadp+ 1'-Oxidoreductase (rxn33143_c), EC 1.1.1.193
   NADP + 5-Amino-6--5-phosphoribitylaminouracil <-> NADPH + H+ + 5-Amino-6--5-phosphoribosylaminouracil  (cytosol)
   Genes: cspu:CGC55_10850

10. 3,4-Dihydroxy-2-butanone 4-phosphate synthase (rxn32814_c), EC 4.1.99.12
   D-Ribulose5-phosphate -> 3-4-dihydroxy-2-butanone4-phosphate + Formate + H+  (cytosol)
   Genes: capn:CBG49_09365

11. Hydroquinone:oxygen oxidoreductase (rxn01699_c), EC 1.14.18.1
   O2 + 2 Quinol -> 2 Chinone + 2 H2O  (cytosol)